One subsystem of Path2Models BMID000000142435, a genome-scale metabolic model of Serratia marcescens FGI94: 42 reactions and 28 genes.
The model assigns no subsystems; reactions are grouped by the KEGG pathway of their KEGG reaction, so a group may be only a fragment of its pathway. Arrows are two-way because the pipeline did not curate directions.

1. Butyryl-[acyl-carrier protein]:malonyl-CoA C-acyltransferase(decarboxylating, oxoacyl- and enoyl-reducing and thioester-hydrolysing), EC 1.3.1.10
   H(+) + But-2-enoyl-[acyl-carrier protein] + NADPH ⇌ Butyryl-[acp] + NADP(+)  (intracellular)
   Genes: D781_2232
   KEGG R04430

2. butyryl-[acyl-carrier protein]:malonyl-[acyl-carrier-protein] C-acyltransferase (decarboxylating), EC 2.3.1.179, 2.3.1.180, 2.3.1.41, 2.3.1.85, 2.3.1.86
   CO(2) + 3-Oxohexanoyl-[acp] + holo-[acyl-carrier protein] ⇌ carboxyacetyl-[acyl-carrier protein] + Butyryl-[acp]  (intracellular)
   Genes: D781_0869 or D781_1818 or D781_3609 or D781_0866 or D781_3155
   KEGG R04952

3. Butyryl-[acyl-carrier protein]:malonyl-CoA C-acyltransferase(decarboxylating, oxoacyl- and enoyl-reducing), EC 1.3.1.9, 2.3.1.86
   H(+) + NADH(2-) + But-2-enoyl-[acyl-carrier protein] ⇌ Butyryl-[acp] + NAD(+)  (intracellular)
   Genes: D781_2232
   KEGG R04429

4. Hexadecanoyl-[acyl-carrier protein]:malonyl-CoA C-acyltransferase(decarboxylating, oxoacyl- and enoyl-reducing), EC 1.3.1.9, 2.3.1.86
   H(+) + NADH(2-) + trans-Hexadec-2-enoyl-[acp] ⇌ NAD(+) + palmitoyl-[acyl-carrier protein]  (intracellular)
   Genes: D781_2232
   KEGG R04969

5. Hexadecanoyl-[acyl-carrier protein:malonyl-CoA C-acyltransferase(decarboxylating, oxoacyl- and enoyl-reducing and thioester-hydrolysing), EC 1.3.1.10, 2.3.1.85
   H(+) + trans-Hexadec-2-enoyl-[acp] + NADPH ⇌ NADP(+) + palmitoyl-[acyl-carrier protein]  (intracellular)
   Genes: D781_2232
   KEGG R04970

6. R07762, EC 2.3.1.179, 2.3.1.199, 2.3.1.41
   CO(2) + 3-Oxostearoyl-[acp] + holo-[acyl-carrier protein] ⇌ carboxyacetyl-[acyl-carrier protein] + palmitoyl-[acyl-carrier protein]  (intracellular)
   Genes: D781_0869 or D781_1818 or D781_3609 or D781_0866 or D781_3155
   KEGG R07762

7. Acyl-[acyl-carrier-protein]:malonyl-[acyl-carrier-protein] C-acyltransferase (decarboxylating), EC 2.3.1.179, 2.3.1.180, 2.3.1.41, 2.3.1.85, 2.3.1.86
   acetyl-[acyl-carrier protein] + carboxyacetyl-[acyl-carrier protein] ⇌ acetoacetyl-[acyl-carrier protein] + CO(2) + holo-[acyl-carrier protein]  (intracellular)
   Genes: D781_1814 or D781_0866 or D781_3155 or D781_0869 or D781_1818 or D781_3609
   KEGG R04355

8. acetyl-CoA:[acyl-carrier-protein] S-acetyltransferase, EC 2.3.1.179, 2.3.1.180, 2.3.1.38, 2.3.1.41, 2.3.1.85, 2.3.1.86
   CoA + acetyl-[acyl-carrier protein] ⇌ acetyl-CoA(4-) + holo-[acyl-carrier protein]  (intracellular)
   Genes: D781_1814
   KEGG R01624

9. Tetradecanoyl-[acyl-carrier protein]:malonyl-[acyl-carrier-protein] C-acyltransferase (decarboxylating), EC 2.3.1.179, 2.3.1.180, 2.3.1.41, 2.3.1.85, 2.3.1.86
   CO(2) + 3-oxopalmitoyl-[acyl-carrier protein] + holo-[acyl-carrier protein] ⇌ carboxyacetyl-[acyl-carrier protein] + myristoyl-[acyl-carrier protein]  (intracellular)
   Genes: D781_0869 or D781_1818 or D781_3609 or D781_0866 or D781_3155
   KEGG R04968

10. dodecanoyl-[acyl-carrier-protein]:malonyl-[acyl-carrier-protein] C-acyltransferase (decarboxylating), EC 2.3.1.179, 2.3.1.180, 2.3.1.41, 2.3.1.85, 2.3.1.86
   CO(2) + 3-Oxotetradecanoyl-[acp] + holo-[acyl-carrier protein] ⇌ carboxyacetyl-[acyl-carrier protein] + a dodecanoyl-[acp]  (intracellular)
   Genes: D781_0869 or D781_1818 or D781_3609 or D781_0866 or D781_3155
   KEGG R04726

11. Dodecanoyl-[acyl-carrier protein]: malonyl-CoA C-acyltransferase(decarboxylating, oxoacyl- and enoyl-reducing and thioester-hydrolysing), EC 1.3.1.10, 2.3.1.85
   H(+) + trans-Dodec-2-enoyl-[acp] + NADPH ⇌ NADP(+) + a dodecanoyl-[acp]  (intracellular)
   Genes: D781_2232
   KEGG R04725

12. Dodecanoyl-[acyl-carrier protein]:malonyl-CoA C-acyltransferase(decarboxylating, oxoacyl- and enoyl-reducing), EC 1.3.1.9, 2.3.1.86
   H(+) + NADH(2-) + trans-Dodec-2-enoyl-[acp] ⇌ a dodecanoyl-[acp] + NAD(+)  (intracellular)
   Genes: D781_2232
   KEGG R04724

13. Tetradecanoyl-[acyl-carrier protein]:malonyl-CoA C-acyltransferase(decarboxylating, oxoacyl- and enoyl-reducing), EC 1.3.1.9, 2.3.1.86
   H(+) + NADH(2-) + trans-Tetradec-2-enoyl-[acp] ⇌ myristoyl-[acyl-carrier protein] + NAD(+)  (intracellular)
   Genes: D781_2232
   KEGG R04966

14. Tetradecanoyl-[acyl-carrier protein]:malonyl-CoA C-acyltransferase(decarboxylating, oxoacyl- and enoyl-reducing and thioester-hydrolysing), EC 1.3.1.10, 2.3.1.85
   H(+) + trans-Tetradec-2-enoyl-[acp] + NADPH ⇌ NADP(+) + myristoyl-[acyl-carrier protein]  (intracellular)
   Genes: D781_2232
   KEGG R04967

15. Decanoyl-[acyl-carrier protein]:malonyl-CoA C-acyltransferase(decarboxylating, oxoacyl- and enoyl-reducing and thioester-hydrolysing), EC 1.3.1.10, 2.3.1.85
   H(+) + trans-Dec-2-enoyl-[acp] + NADPH ⇌ decanoyl-[acyl-carrier protein] + NADP(+)  (intracellular)
   Genes: D781_2232
   KEGG R04962

16. Decanoyl-[acyl-carrier protein]:malonyl-[acyl-carrier-protein] C-acyltransferase (decarboxylating), EC 2.3.1.179, 2.3.1.180, 2.3.1.41, 2.3.1.85, 2.3.1.86
   CO(2) + 3-Oxododecanoyl-[acp] + holo-[acyl-carrier protein] ⇌ decanoyl-[acyl-carrier protein] + carboxyacetyl-[acyl-carrier protein]  (intracellular)
   Genes: D781_0869 or D781_1818 or D781_3609 or D781_0866 or D781_3155
   KEGG R04963

17. Decanoyl-[acyl-carrier protein]:malonyl-CoA C-acyltransferase(decarboxylating, oxoacyl- and enoyl-reducing), EC 1.3.1.9, 2.3.1.86
   H(+) + NADH(2-) + trans-Dec-2-enoyl-[acp] ⇌ decanoyl-[acyl-carrier protein] + NAD(+)  (intracellular)
   Genes: D781_2232
   KEGG R04961

18. Octanoyl-[acyl-carrier protein]:malonyl-CoA C-acyltransferase(decarboxylating, oxoacyl- and enoyl-reducing), EC 1.3.1.9, 2.3.1.86
   H(+) + NADH(2-) + trans-Oct-2-enoyl-[acp] ⇌ NAD(+) + octanoyl-[acyl-carrier protein]  (intracellular)
   Genes: D781_2232
   KEGG R04958

19. Hexanoyl-[acyl-carrier protein]:malonyl-CoA C-acyltransferase(decarboxylating, oxoacyl- and enoyl-reducing), EC 1.3.1.9, 2.3.1.86
   H(+) + NADH(2-) + trans-Hex-2-enoyl-[acp] ⇌ Hexanoyl-[acp] + NAD(+)  (intracellular)
   Genes: D781_2232
   KEGG R04955

20. Hexanoyl-[acyl-carrier protein]:oxoacyl- and enoyl-reducing and thioester-hydrolysing), EC 1.3.1.10, 2.3.1.85
   H(+) + trans-Hex-2-enoyl-[acp] + NADPH ⇌ Hexanoyl-[acp] + NADP(+)  (intracellular)
   Genes: D781_2232
   KEGG R04956

21. hexanoyl-[acyl-carrier protein]:malonyl-[acyl-carrier-protein] C-acyltransferase (decarboxylating), EC 2.3.1.179, 2.3.1.180, 2.3.1.41, 2.3.1.85, 2.3.1.86
   CO(2) + 3-Oxooctanoyl-[acp] + holo-[acyl-carrier protein] ⇌ carboxyacetyl-[acyl-carrier protein] + Hexanoyl-[acp]  (intracellular)
   Genes: D781_0869 or D781_1818 or D781_3609 or D781_0866 or D781_3155
   KEGG R04957

22. Octanoyl-[acyl-carrier protein]:malonyl-[acyl-carrier-protein] C-acyltransferase (decarboxylating), EC 2.3.1.179, 2.3.1.180, 2.3.1.41, 2.3.1.85, 2.3.1.86
   CO(2) + 3-Oxodecanoyl-[acp] + holo-[acyl-carrier protein] ⇌ carboxyacetyl-[acyl-carrier protein] + octanoyl-[acyl-carrier protein]  (intracellular)
   Genes: D781_0869 or D781_1818 or D781_3609 or D781_0866 or D781_3155
   KEGG R04960

23. Malonyl-CoA:[acyl-carrier-protein] S-malonyltransferase, EC 2.3.1.0, 2.3.1.39, 2.3.1.85, 2.3.1.86
   CoA + carboxyacetyl-[acyl-carrier protein] ⇌ malonyl-CoA(5-) + holo-[acyl-carrier protein]  (intracellular)
   Genes: D781_1815 or D781_2235 or D781_3737
   KEGG R01626

24. Acetyl-CoA:carbon-dioxide ligase (ADP-forming), EC 6.4.1.2
   H(+) + malonyl-CoA(5-) + ADP + phosphate ⇌ acetyl-CoA(4-) + ATP + bicarbonate  (intracellular)
   Genes: D781_3129 or D781_3512 or D781_4149 or D781_4150
   KEGG R00742

25. Octanoyl-[acyl-carrier protein]:malonyl-CoA C-acyltransferase(decarboxylating, oxoacyl- and enoyl-reducing and thioester-hydrolysing), EC 1.3.1.10, 2.3.1.85
   H(+) + trans-Oct-2-enoyl-[acp] + NADPH ⇌ NADP(+) + octanoyl-[acyl-carrier protein]  (intracellular)
   Genes: D781_2232
   KEGG R04959

26. R07763, EC 1.1.1.100
   H(+) + 3-Oxostearoyl-[acp] + NADPH ⇌ 3-Hydroxyoctadecanoyl-[acp] + NADP(+)  (intracellular)
   Genes: D781_0567 or D781_0588 or D781_0868 or D781_1374 or D781_1816 or D781_2161 or D781_3606 or D781_3800 or D781_3871 or D781_3899
   KEGG R07763

27. R07764, EC 4.2.1.134
   H2O + (2E)-Octadecenoyl-[acp] ⇌ 3-Hydroxyoctadecanoyl-[acp]  (intracellular)
   Genes: D781_3517
   KEGG R07764

28. (3R)-3-Hydroxypalmitoyl-[acyl-carrier-protein]:NADP+ oxidoreductase, EC 1.1.1.100, 2.3.1.85, 2.3.1.86
   H(+) + 3-oxopalmitoyl-[acyl-carrier protein] + NADPH ⇌ (3R)-3-Hydroxypalmitoyl-[acyl-carrier protein] + NADP(+)  (intracellular)
   Genes: D781_0567 or D781_0588 or D781_0868 or D781_1374 or D781_1816 or D781_2161 or D781_3606 or D781_3800 or D781_3871 or D781_3899
   KEGG R04543

29. (3R)-3-Hydroxypalmitoyl-[acyl-carrier-protein] hydro-lyase, EC 2.3.1.85, 2.3.1.86, 4.2.1.59, 4.2.1.61
   H2O + trans-Hexadec-2-enoyl-[acp] ⇌ (3R)-3-Hydroxypalmitoyl-[acyl-carrier protein]  (intracellular)
   Genes: D781_1656 or D781_3517
   KEGG R04544

30. (3R)-3-Hydroxytetradecanoyl-[acyl-carrier-protein]:NADP+ oxidoreductase, EC 1.1.1.100, 2.3.1.85, 2.3.1.86
   H(+) + 3-Oxotetradecanoyl-[acp] + NADPH ⇌ (3R)-3-Hydroxytetradecanoyl-[acyl-carrier protein] + NADP(+)  (intracellular)
   Genes: D781_0567 or D781_0588 or D781_0868 or D781_1374 or D781_1816 or D781_2161 or D781_3606 or D781_3800 or D781_3871 or D781_3899
   KEGG R04566

31. (3R)-3-Hydroxypalmitoyl-[acyl-carrier-protein] hydro-lyase, EC 2.3.1.85, 2.3.1.86, 4.2.1.59, 4.2.1.61
   H2O + trans-Tetradec-2-enoyl-[acp] ⇌ (3R)-3-Hydroxytetradecanoyl-[acyl-carrier protein]  (intracellular)
   Genes: D781_1656 or D781_3517
   KEGG R04568

32. (3R)-3-Hydroxydodecanoyl-[acyl-carrier-protein]:NADP+ oxidoreductase, EC 1.1.1.100, 2.3.1.85, 2.3.1.86
   H(+) + 3-Oxododecanoyl-[acp] + NADPH ⇌ (R)-3-Hydroxydodecanoyl-[acp] + NADP(+)  (intracellular)
   Genes: D781_0567 or D781_0588 or D781_0868 or D781_1374 or D781_1816 or D781_2161 or D781_3606 or D781_3800 or D781_3871 or D781_3899
   KEGG R04964

33. (3R)-3-Hydroxybutanoyl-[acyl-carrier-protein] hydro-lyase, EC 2.3.1.85, 2.3.1.86, 4.2.1.58, 4.2.1.59, 4.2.1.60, 4.2.1.61
   H2O + trans-Dodec-2-enoyl-[acp] ⇌ (R)-3-Hydroxydodecanoyl-[acp]  (intracellular)
   Genes: D781_1656 or D781_3517
   KEGG R04965

34. (3R)-3-Hydroxydecanoyl-[acyl-carrier-protein]:NADP+ oxidoreductase, EC 1.1.1.100, 2.3.1.85, 2.3.1.86
   H(+) + 3-Oxodecanoyl-[acp] + NADPH ⇌ (3R)-3-Hydroxydecanoyl-[acyl-carrier protein] + NADP(+)  (intracellular)
   Genes: D781_0567 or D781_0588 or D781_0868 or D781_1374 or D781_1816 or D781_2161 or D781_3606 or D781_3800 or D781_3871 or D781_3899
   KEGG R04534

35. (3R)-3-Hydroxybutanoyl-[acyl-carrier-protein] hydro-lyase, EC 2.3.1.85, 2.3.1.86, 4.2.1.58, 4.2.1.59, 4.2.1.60, 4.2.1.61
   H2O + trans-Dec-2-enoyl-[acp] ⇌ (3R)-3-Hydroxydecanoyl-[acyl-carrier protein]  (intracellular)
   Genes: D781_1656 or D781_3517
   KEGG R04535

36. (3R)-3-Hydroxyoctanoyl-[acyl-carrier-protein]:NADP+ oxidoreductase, EC 1.1.1.100, 2.3.1.85, 2.3.1.86
   H(+) + 3-Oxooctanoyl-[acp] + NADPH ⇌ (3R)-3-Hydroxyoctanoyl-[acyl-carrier protein] + NADP(+)  (intracellular)
   Genes: D781_0567 or D781_0588 or D781_0868 or D781_1374 or D781_1816 or D781_2161 or D781_3606 or D781_3800 or D781_3871 or D781_3899
   KEGG R04536

37. (3R)-3-Hydroxybutanoyl-[acyl-carrier-protein] hydro-lyase, EC 2.3.1.85, 2.3.1.86, 4.2.1.58, 4.2.1.59, 4.2.1.61
   H2O + trans-Oct-2-enoyl-[acp] ⇌ (3R)-3-Hydroxyoctanoyl-[acyl-carrier protein]  (intracellular)
   Genes: D781_1656 or D781_3517
   KEGG R04537

38. (3R)-3-Hydroxyhexanoyl-[acyl-carrier-protein]:NADP+ oxidoreductase, EC 1.1.1.100, 2.3.1.85, 2.3.1.86
   H(+) + 3-Oxohexanoyl-[acp] + NADPH ⇌ (R)-3-Hydroxyhexanoyl-[acp] + NADP(+)  (intracellular)
   Genes: D781_0567 or D781_0588 or D781_0868 or D781_1374 or D781_1816 or D781_2161 or D781_3606 or D781_3800 or D781_3871 or D781_3899
   KEGG R04953

39. (3R)-3-Hydroxybutanoyl-[acyl-carrier-protein] hydro-lyase, EC 2.3.1.85, 2.3.1.86, 4.2.1.58, 4.2.1.59
   H2O + trans-Hex-2-enoyl-[acp] ⇌ (R)-3-Hydroxyhexanoyl-[acp]  (intracellular)
   Genes: D781_1656 or D781_3517
   KEGG R04954

40. (3R)-3-Hydroxybutanoyl-[acyl-carrier protein]:NADP+ oxidoreductase, EC 1.1.1.100, 2.3.1.85, 2.3.1.86
   H(+) + acetoacetyl-[acyl-carrier protein] + NADPH ⇌ NADP(+) + (3R)-3-Hydroxybutanoyl-[acyl-carrier protein]  (intracellular)
   Genes: D781_0567 or D781_0588 or D781_0868 or D781_1374 or D781_1816 or D781_2161 or D781_3606 or D781_3800 or D781_3871 or D781_3899
   KEGG R04533

41. (3R)-3-Hydroxybutanoyl-[acyl-carrier-protein] hydro-lyase, EC 4.2.1.58, 4.2.1.59
   H2O + But-2-enoyl-[acyl-carrier protein] ⇌ (3R)-3-Hydroxybutanoyl-[acyl-carrier protein]  (intracellular)
   Genes: D781_1656 or D781_3517
   KEGG R04428

42. Palmitate:CoA ligase (AMP-forming), EC 6.2.1.12, 6.2.1.3
   diphosphate(3-) + AMP + palmitoyl-CoA ⇌ palmitate + CoA + ATP  (intracellular)
   Genes: D781_0702 or D781_2503
   KEGG R01280

Subsystem: Fatty acid biosynthesis